Methane metabolism in Helicobacter pylori 2018
Subsystem of AGORA2 Helicobacter pylori 2018, a genome-scale metabolic model of Helicobacter pylori 2018, version 2.01. It holds 3 reactions and 2 genes.
Reactions are grouped by the subsystem they have in other AGORA2 strains.

- alpha,beta-Dihydroxyethyl-ThDP + formaldehyde <=> glycerone + H+ + Thiamine diphosphate in the cytoplasm. alpha,beta-Dihydroxyethyl-TPP:formaldehyde glycolaldehydetransferase, encoded by WP_014533937.1.
- formaldehyde + D-xylulose 5-phosphate(2-) <=> glycerone + Glyceraldehyde 3-phosphate in the cytoplasm. D-Xylulose-5-phosphate:formaldehyde glycolaldehydetransferase, encoded by WP_014533937.1.
- 5,10-Methylenetetrahydromethanopterin + NADP+ <=> 5,10-Methenyl-5,6,7,8-tetrahydromethanopterin + NADPH in the cytoplasm. 5,10-Methylenetetrahydromethanopterin: NADP+ Oxidoreductase, encoded by WP_001169421.1.

Genes: WP_014533937.1, WP_001169421.1